# Lysine degradation - Staphylococcus aureus subsp. aureus 6850 (MSSA)
KEGG pathway saue00310
Organism: Staphylococcus aureus subsp. aureus 6850 (MSSA) (Prokaryotes > Bacteria > Bacilli > Staphylococcus)
Derived from the reference map by orthology, which does not show that the pathway is active here.
Class: Metabolism > Amino acid metabolism

## Reactions
  Glutaryl-CoA => Crotonoyl-CoA. Glutaryl-CoA + Electron-transferring flavoprotein <=> Crotonoyl-CoA + Reduced electron-transferring flavoprotein + CO2 (R02488, EC 1.3.8.6). Catalysed by glutaryl-CoA dehydrogenase: fadD (RSAU_000178).
  Acetoacetyl-CoA => Acetyl-CoA. 2 Acetyl-CoA <=> CoA + Acetoacetyl-CoA (R00238, EC 2.3.1.9). Catalysed by acetyl-CoA C-acetyltransferase: RSAU_000299, vraB (RSAU_000529).
  [Dihydrolipoyllysine-residue succinyltransferase] S-glutaryldihydrolipoyllysine => Glutaryl-CoA. Glutaryl-CoA + Enzyme N6-(dihydrolipoyl)lysine <=> CoA + [Dihydrolipoyllysine-residue succinyltransferase] S-glutaryldihydrolipoyllysine (R02571, EC 2.3.1.61). Catalysed by 2-oxoglutarate dehydrogenase E2 component (dihydrolipoamide succinyltransferase): odhB (RSAU_001292).
  Enzyme N6-(dihydrolipoyl)lysine => Enzyme N6-(lipoyl)lysine. Enzyme N6-(dihydrolipoyl)lysine + NAD+ <=> Enzyme N6-(lipoyl)lysine + NADH + H+ (R07618, EC 1.8.1.4). Catalysed by dihydrolipoyl dehydrogenase: pdhD (RSAU_000981), lpdA (RSAU_001385).
  D-Lysine <=> 6-Amino-2-oxohexanoate. D-Lysine + 2-Oxo acid <=> 6-Amino-2-oxohexanoate + D-Amino acid (R02851, EC 2.6.1.21). Catalysed by D-alanine transaminase: dat (RSAU_001607).
  4-Trimethylammoniobutanal => 4-Trimethylammoniobutanoate. 4-Trimethylammoniobutanal + NAD+ + H2O <=> 4-Trimethylammoniobutanoate + NADH + H+ (R03283, EC 1.2.1.3). Catalysed by aldehyde dehydrogenase (NAD+): aldA1 (RSAU_000121), RSAU_001960.
